A KEGG organism pathway
Organism: Burkholderia stagnalis (Prokaryotes > Bacteria > Betaproteobacteria > Burkholderia) (part 6 of 11)
Genes are placed on KEGG's reference pathway by orthology. The organism may not use every step.

Reaction sequence 83 (genes listed for only part of it)
Step 1: Phenylacetic acid <=> Phenylacetyl-CoA. ATP + Phenylacetic acid + CoA <=> AMP + Diphosphate + Phenylacetyl-CoA (R02539, EC 6.2.1.30). Catalysed by phenylacetate-CoA ligase: WT74_02620, WT74_27650.
Step 2: Phenylacetyl-CoA <=> 2-(1,2-Epoxy-1,2-dihydrophenyl)acetyl-CoA. Phenylacetyl-CoA + Oxygen + NADPH + H+ <=> 2-(1,2-Epoxy-1,2-dihydrophenyl)acetyl-CoA + H2O + NADP+ (R09838, EC 1.14.13.149). Catalysed by ring-1,2-phenylacetyl-CoA epoxidase subunit PaaA: WT74_01595; ring-1,2-phenylacetyl-CoA epoxidase subunit PaaB: WT74_01590; ring-1,2-phenylacetyl-CoA epoxidase subunit PaaC: WT74_01585; ring-1,2-phenylacetyl-CoA epoxidase subunit PaaD: WT74_01580; ring-1,2-phenylacetyl-CoA epoxidase subunit PaaE: WT74_01575.
Step 3: 2-(1,2-Epoxy-1,2-dihydrophenyl)acetyl-CoA <=> 2-Oxepin-2(3H)-ylideneacetyl-CoA (R09837, EC 5.3.3.18). Catalysed by 2-(1,2-epoxy-1,2-dihydrophenyl)acetyl-CoA isomerase: WT74_02630.
Step 4: 2-Oxepin-2(3H)-ylideneacetyl-CoA <=> 3-Oxo-5,6-dehydrosuberyl-CoA semialdehyde. Reaction R09836. No gene is listed for this step.
Step 5: 3-Oxo-5,6-dehydrosuberyl-CoA semialdehyde <=> 3-Oxo-5,6-dehydrosuberyl-CoA. Reaction R09820. No gene is listed for this step.
Step 6: 3-Oxo-5,6-dehydrosuberyl-CoA <=> 5-Carboxy-2-pentenoyl-CoA. 3-Oxo-5,6-dehydrosuberyl-CoA + CoA <=> 5-Carboxy-2-pentenoyl-CoA + Acetyl-CoA (R09839, EC 2.3.1.223). Catalysed by 2-(1,2-epoxy-1,2-dihydrophenyl)acetyl-CoA isomerase: WT74_02630.
Step 7: 5-Carboxy-2-pentenoyl-CoA <=> (3S)-3-Hydroxyadipyl-CoA. 5-Carboxy-2-pentenoyl-CoA + H2O <=> (3S)-3-Hydroxyadipyl-CoA (R06942, EC 4.2.1.17). Catalysed by enoyl-CoA hydratase: WT74_02645.
Step 8: (3S)-3-Hydroxyadipyl-CoA <=> 3-Oxoadipyl-CoA. (3S)-3-Hydroxyadipyl-CoA + NAD+ <=> 3-Oxoadipyl-CoA + NADH + H+ (R06941, EC 1.1.1.157). Catalysed by 3-hydroxybutyryl-CoA dehydrogenase: WT74_17020, WT74_27655.
Step 9: 3-Oxoadipyl-CoA <=> Succinyl-CoA. Succinyl-CoA + Acetyl-CoA <=> CoA + 3-Oxoadipyl-CoA (R00829, EC 2.3.1.16). Catalysed by acetyl-CoA acyltransferase: WT74_09950, WT74_14410.

Reaction sequence 84 (genes listed for only part of it)
Step 1: L-Tryptophan <=> L-Formylkynurenine. L-Tryptophan + Oxygen <=> L-Formylkynurenine (R00678, EC 1.13.11.11). Catalysed by tryptophan 2,3-dioxygenase: WT74_13745.
Step 2: L-Formylkynurenine <=> L-Kynurenine. L-Formylkynurenine + H2O <=> Formate + L-Kynurenine (R01959, EC 3.5.1.9). Catalysed by arylformamidase: WT74_30280; arylformamidase: WT74_13735.
Step 3: L-Kynurenine <=> 3-Hydroxy-L-kynurenine. Reaction R01960. No gene is listed for this step.
Step 4: 3-Hydroxy-L-kynurenine <=> 3-Hydroxyanthranilate. 3-Hydroxy-L-kynurenine + H2O <=> 3-Hydroxyanthranilate + L-Alanine (R02668, EC 3.7.1.3). Catalysed by kynureninase: WT74_13740.
Step 5: 3-Hydroxyanthranilate <=> 2-Amino-3-carboxymuconate semialdehyde. Reaction R02665. No gene is listed for this step.
Step 6: 2-Amino-3-carboxymuconate semialdehyde <=> Quinolinate. Quinolinate + H2O <=> 2-Amino-3-carboxymuconate semialdehyde (R04293). Non-enzymatic.
Step 7: Quinolinate <=> Nicotinate D-ribonucleotide. Reaction R03348 (WT74_13375), as in step 3 of reaction sequence 18.
Step 8: Nicotinate D-ribonucleotide <=> Deamino-NAD+. Reaction R03005 (WT74_12145, WT74_29580), as in step 4 of reaction sequence 18.
Step 9: Deamino-NAD+ <=> NAD+. Reaction R00189 (WT74_31260), as in step 5 of reaction sequence 18. Alternatively: Reaction R00257 (WT74_12930), as in step 5 of reaction sequence 18.

Reaction sequence 85 (genes listed for only part of it)
Step 1: Glycine <=> L-Serine. Reaction R00945 (glyA), as in step 4 of reaction sequence 22.
Step 2: L-Serine <=> Hydroxypyruvate. Reaction R00588. No gene is listed for this step.
Step 3: Hydroxypyruvate <=> D-Glycerate. D-Glycerate + NAD+ <=> Hydroxypyruvate + NADH + H+ (R01388, EC 1.1.1.29, 1.1.1.81). Catalysed by glycerate dehydrogenase: WT74_08750; glyoxylate/hydroxypyruvate/2-ketogluconate reductase: WT74_05550, WT74_09090; glyoxylate/hydroxypyruvate reductase: WT74_15620, WT74_19125.
Step 4: D-Glycerate <=> 2-Phospho-D-glycerate. D-Glycerate + ATP <=> 2-Phospho-D-glycerate + ADP (R08572, EC 2.7.1.165). Catalysed by glycerate 2-kinase: WT74_10065.
Step 5: 2-Phospho-D-glycerate <=> Phosphoenolpyruvate. Reaction R00658 (eno), as in step 9 of reaction sequence 10.
Step 6: Phosphoenolpyruvate <=> Oxaloacetate. Reaction R00345 (WT74_12980), as in step 3 of reaction sequence 76.
Step 7: Oxaloacetate <=> (S)-Malate. Reaction R00342 (WT74_23990), as in step 10 of reaction sequence 3.
Step 8: (S)-Malate <=> L-Malyl-CoA. Reaction R01256. No gene is listed for this step.
Step 9: L-Malyl-CoA <=> Glyoxylate. Reaction R00473. No gene is listed for this step.
Step 10: Glyoxylate <=> Glycine. Reaction R00588. No gene is listed for this step.

Reaction sequence 86
Step 1: L-Glutamine <=> Carbamoyl phosphate. 2 ATP + L-Glutamine + HCO3- + H2O <=> 2 ADP + Orthophosphate + L-Glutamate + Carbamoyl phosphate (R00575, EC 6.3.5.5). Catalysed by carbamoyl-phosphate synthase large subunit: carB (WT74_06640); carbamoyl-phosphate synthase small subunit: WT74_06630.
Step 2: Carbamoyl phosphate <=> N-Carbamoyl-L-aspartate. Carbamoyl phosphate + L-Aspartate <=> Orthophosphate + N-Carbamoyl-L-aspartate (R01397, EC 2.1.3.2). Catalysed by aspartate carbamoyltransferase catalytic subunit: pyrB (WT74_04245), WT74_29160.
Step 3: N-Carbamoyl-L-aspartate <=> (S)-Dihydroorotate. (S)-Dihydroorotate + H2O <=> N-Carbamoyl-L-aspartate (R01993, EC 3.5.2.3). Catalysed by dihydroorotase: WT74_03320, WT74_04250.
Step 4: (S)-Dihydroorotate <=> Orotate. (S)-Dihydroorotate + Quinone <=> Orotate + Hydroquinone (R01868, EC 1.3.5.2). Catalysed by dihydroorotate dehydrogenase: WT74_08050.
Step 5: Orotate + 5-Phospho-alpha-D-ribose 1-diphosphate <=> Orotidine 5'-phosphate. Orotidine 5'-phosphate + Diphosphate <=> Orotate + 5-Phospho-alpha-D-ribose 1-diphosphate (R01870, EC 2.4.2.10). Catalysed by orotate phosphoribosyltransferase: WT74_01530.
Step 6: Orotidine 5'-phosphate <=> UMP. Orotidine 5'-phosphate <=> UMP + CO2 (R00965, EC 4.1.1.23). Catalysed by orotidine-5'-phosphate decarboxylase: pyrF (WT74_03070).

Reaction sequence 87 (genes listed for only part of it)
Step 1: Sulfur-carrier protein <=> Adenylyl-[sulfur-carrier protein]. Reaction R07459. No gene is listed for this step.
Step 2: Adenylyl-[sulfur-carrier protein] <=> Thiocarboxy-[sulfur-carrier protein]. Reaction R07461. No gene is listed for this step.
Step 3: New starting compound: Glycine <=> Iminoglycine. Glycine + Oxygen <=> Iminoglycine + Hydrogen peroxide (R07463, EC 1.4.3.19). Catalysed by glycine oxidase: WT74_01070, WT74_02025.
Step 4: 1-Deoxy-D-xylulose 5-phosphate + Iminoglycine + Thiocarboxy-[sulfur-carrier protein] <=> 2-[(2R,5Z)-2-Carboxy-4-methylthiazol-5(2H)-ylidene]ethyl phosphate. 1-Deoxy-D-xylulose 5-phosphate + Iminoglycine + Thiocarboxy-[sulfur-carrier protein] <=> 2-[(2R,5Z)-2-Carboxy-4-methylthiazol-5(2H)-ylidene]ethyl phosphate + Sulfur-carrier protein + 2 H2O (R10247, EC 2.8.1.10). Catalysed by thiazole synthase: WT74_02035.
Step 5: 2-[(2R,5Z)-2-Carboxy-4-methylthiazol-5(2H)-ylidene]ethyl phosphate <=> 2-(2-Carboxy-4-methylthiazol-5-yl)ethyl phosphate. Reaction R09977. No gene is listed for this step.
Step 6: New starting compound: Aminoimidazole ribotide <=> 4-Amino-2-methyl-5-(phosphooxymethyl)pyrimidine. Aminoimidazole ribotide + S-Adenosyl-L-methionine <=> 4-Amino-2-methyl-5-(phosphooxymethyl)pyrimidine + 5'-Deoxyadenosine + L-Methionine + Formate + CO (R03472, EC 4.1.99.17). Catalysed by phosphomethylpyrimidine synthase: WT74_06110.
Step 7: 4-Amino-2-methyl-5-(phosphooxymethyl)pyrimidine <=> 4-Amino-5-hydroxymethyl-2-methylpyrimidine diphosphate. ATP + 4-Amino-2-methyl-5-(phosphooxymethyl)pyrimidine <=> ADP + 4-Amino-5-hydroxymethyl-2-methylpyrimidine diphosphate (R04509, EC 2.7.4.7). Catalysed by hydroxymethylpyrimidine/phosphomethylpyrimidine kinase: WT74_04215, WT74_10630.
Step 8: 4-Amino-5-hydroxymethyl-2-methylpyrimidine diphosphate + 2-(2-Carboxy-4-methylthiazol-5-yl)ethyl phosphate <=> Thiamin monophosphate. 4-Amino-5-hydroxymethyl-2-methylpyrimidine diphosphate + 2-(2-Carboxy-4-methylthiazol-5-yl)ethyl phosphate <=> Thiamin monophosphate + Diphosphate + CO2 (R10712, EC 2.5.1.3). Catalysed by thiamine-phosphate pyrophosphorylase: WT74_02040.
Step 9: Thiamin monophosphate <=> Thiamin diphosphate. ATP + Thiamin monophosphate <=> ADP + Thiamin diphosphate (R00617, EC 2.7.4.16). Catalysed by thiamine-monophosphate kinase: WT74_03090.

Reaction sequence 88 (genes listed for only part of it)
Step 1: D-Erythrose 4-phosphate <=> 4-Phospho-D-erythronate. Reaction R01825. No gene is listed for this step.
Step 2: 4-Phospho-D-erythronate <=> 2-Oxo-3-hydroxy-4-phosphobutanoate. Reaction R04210. No gene is listed for this step.
Step 3: 2-Oxo-3-hydroxy-4-phosphobutanoate <=> O-Phospho-4-hydroxy-L-threonine. O-Phospho-4-hydroxy-L-threonine + 2-Oxoglutarate <=> 2-Oxo-3-hydroxy-4-phosphobutanoate + L-Glutamate (R05085, EC 2.6.1.52). Catalysed by phosphoserine aminotransferase: WT74_05200.
Step 4: O-Phospho-4-hydroxy-L-threonine <=> 2-Amino-3-oxo-4-phosphonooxybutyrate. O-Phospho-4-hydroxy-L-threonine + NAD+ <=> 2-Amino-3-oxo-4-phosphonooxybutyrate + NADH + H+ (R05681, EC 1.1.1.262). Catalysed by 4-hydroxythreonine-4-phosphate dehydrogenase: pdxA (WT74_14335), WT74_22165.
Step 5: 2-Amino-3-oxo-4-phosphonooxybutyrate <=> 3-Amino-2-oxopropyl phosphate. 2-Amino-3-oxo-4-phosphonooxybutyrate <=> 3-Amino-2-oxopropyl phosphate + CO2 (R07406, EC 1.1.1.262). Catalysed by 4-hydroxythreonine-4-phosphate dehydrogenase: pdxA, WT74_22165.
Step 6: 3-Amino-2-oxopropyl phosphate <=> Pyridoxine phosphate. 3-Amino-2-oxopropyl phosphate + 1-Deoxy-D-xylulose 5-phosphate <=> Pyridoxine phosphate + Orthophosphate + 2 H2O (R05838, EC 2.6.99.2). Catalysed by pyridoxine 5-phosphate synthase: WT74_05715.
Step 7: Pyridoxine phosphate <=> Pyridoxal phosphate. Pyridoxine phosphate + Oxygen <=> Hydrogen peroxide + Pyridoxal phosphate (R00278, EC 1.4.3.5). Catalysed by pyridoxamine 5'-phosphate oxidase: WT74_13690, WT74_21755.

Reaction sequence 89 (genes listed for only part of it)
Step 1: Xanthine <=> Urate. Reaction R02103 (WT74_04075, WT74_04080), as in step 7 of reaction sequence 31.
Step 2: Urate <=> 5-Hydroxyisourate. Reaction R02106 or R09514. No gene is listed for this step.
Step 3: 5-Hydroxyisourate <=> 5-Hydroxy-2-oxo-4-ureido-2,5-dihydro-1H-imidazole-5-carboxylate. 5-Hydroxyisourate + H2O <=> 5-Hydroxy-2-oxo-4-ureido-2,5-dihydro-1H-imidazole-5-carboxylate (R06601, EC 3.5.2.17). Catalysed by 5-hydroxyisourate hydrolase: WT74_10255.
Step 4: 5-Hydroxy-2-oxo-4-ureido-2,5-dihydro-1H-imidazole-5-carboxylate <=> (S)-Allantoin. 5-Hydroxy-2-oxo-4-ureido-2,5-dihydro-1H-imidazole-5-carboxylate <=> (S)-Allantoin + CO2 (R06604, EC 4.1.1.97). Catalysed by 2-oxo-4-hydroxy-4-carboxy-5-ureidoimidazoline decarboxylase: WT74_10295.
Step 5: (S)-Allantoin <=> Allantoate. (S)-Allantoin + H2O <=> Allantoate (R02425, EC 3.5.2.5). Catalysed by allantoinase: WT74_10300.
Step 6: Allantoate <=> Urea. Allantoate + H2O <=> (S)-Ureidoglycolate + Urea (R02422, EC 3.5.3.4). Catalysed by allantoicase: WT74_03180, WT74_10290.

Reaction sequence 90 (genes listed for only part of it)
Step 1: Acetyl-CoA <=> Acetoacetyl-CoA. Reaction R00238 (WT74_09355, WT74_09390, WT74_09950, WT74_14695, WT74_15490, WT74_16800, WT74_17025, WT74_27315, WT74_14410), as in step 28 of reaction sequence 2.
Step 2: Acetoacetyl-CoA + Acetyl-CoA <=> (S)-3-Hydroxy-3-methylglutaryl-CoA. Reaction R01978. No gene is listed for this step.
Step 3: (S)-3-Hydroxy-3-methylglutaryl-CoA <=> Acetoacetate + Acetyl-CoA. Reaction R01360 (WT74_08760, WT74_15625, WT74_19195), as in step 8 of reaction sequence 14.
Step 4: Acetoacetate <=> (R)-3-Hydroxybutanoate. (R)-3-Hydroxybutanoate + NAD+ <=> Acetoacetate + NADH + H+ (R01361, EC 1.1.1.30). Catalysed by 3-hydroxybutyrate dehydrogenase: WT74_11680, WT74_20455.
Step 5: From the product of step 3: Acetoacetate <=> Acetone. Acetoacetate <=> Acetone + CO2 (R01366, EC 4.1.1.4). Catalysed by acetoacetate decarboxylase: WT74_20460, WT74_24130.

Reaction sequence 91 (genes listed for only part of it)
Step 1: L-Glutamate <=> 4-Aminobutanoate. Reaction R00261. No gene is listed for this step.
Step 2: 4-Aminobutanoate <=> Succinate semialdehyde. 4-Aminobutanoate + 2-Oxoglutarate <=> Succinate semialdehyde + L-Glutamate (R01648, EC 2.6.1.19). Catalysed by 4-aminobutyrate aminotransferase: WT74_31640.
Step 3: Succinate semialdehyde <=> Succinate. Succinate semialdehyde + NAD+ + H2O <=> Succinate + NADH + H+ (R00713, EC 1.2.1.16). Catalysed by succinate-semialdehyde dehydrogenase / glutarate-semialdehyde dehydrogenase: gabD (WT74_19140), WT74_27000, gabD (WT74_31645). Alternatively: Succinate semialdehyde + NADP+ + H2O <=> Succinate + NADPH + H+ (R00714, EC 1.2.1.16, 1.2.1.79). Catalysed by succinate-semialdehyde dehydrogenase / glutarate-semialdehyde dehydrogenase: gabD, WT74_27000.

Reaction sequence 92 (genes listed for only part of it)
Step 1: Putrescine <=> gamma-L-Glutamylputrescine. Reaction R07414. No gene is listed for this step.
Step 2: gamma-L-Glutamylputrescine <=> gamma-Glutamyl-gamma-aminobutyraldehyde. gamma-L-Glutamylputrescine + H2O + Oxygen <=> gamma-Glutamyl-gamma-aminobutyraldehyde + Ammonia + Hydrogen peroxide (R07415, EC 1.4.3.-). Catalysed by gamma-glutamylputrescine oxidase: WT74_03270, WT74_06360, WT74_15820, WT74_29660, WT74_31235.
Step 3: gamma-Glutamyl-gamma-aminobutyraldehyde <=> 4-(L-gamma-Glutamylamino)butanoate. gamma-Glutamyl-gamma-aminobutyraldehyde + NAD+ + H2O <=> 4-(L-gamma-Glutamylamino)butanoate + NADH + H+ (R07417, EC 1.2.1.99). Catalysed by 4-(gamma-glutamylamino)butanal dehydrogenase: WT74_15765. Alternatively: gamma-Glutamyl-gamma-aminobutyraldehyde + NADP+ + H2O <=> 4-(L-gamma-Glutamylamino)butanoate + NADPH + H+ (R07418, EC 1.2.1.99). Catalysed by 4-(gamma-glutamylamino)butanal dehydrogenase: WT74_15765.
Step 4: 4-(L-gamma-Glutamylamino)butanoate <=> 4-Aminobutanoate. Reaction R07419. No gene is listed for this step.

Reaction sequence 93 (genes listed for only part of it)
Step 1: D-Glucuronate <=> D-Fructuronate. Reaction R01482. No gene is listed for this step.
Step 2: D-Fructuronate <=> D-Mannonate. Reaction R02454. No gene is listed for this step.
Step 3: D-Mannonate <=> 2-Dehydro-3-deoxy-D-gluconate. D-Mannonate <=> 2-Dehydro-3-deoxy-D-gluconate + H2O (R05606, EC 4.2.1.8). Catalysed by mannonate dehydratase: WT74_27380.
Step 4: 2-Dehydro-3-deoxy-D-gluconate <=> 2-Dehydro-3-deoxy-6-phospho-D-gluconate. ATP + 2-Dehydro-3-deoxy-D-gluconate <=> ADP + 2-Dehydro-3-deoxy-6-phospho-D-gluconate (R01541, EC 2.7.1.45). Catalysed by 2-dehydro-3-deoxygluconokinase: WT74_09100, WT74_09360.
Step 5: 2-Dehydro-3-deoxy-6-phospho-D-gluconate <=> Pyruvate + D-Glyceraldehyde 3-phosphate. Reaction R05605 (WT74_03250), as in step 4 of reaction sequence 47.

Reaction sequence 94 (genes listed for only part of it)
Step 1: Tetrahydrofolate <=> 5,10-Methylenetetrahydrofolate. Reaction R00945 (glyA), as in step 4 of reaction sequence 22.
Step 2: 5,10-Methylenetetrahydrofolate <=> 5,10-Methenyltetrahydrofolate. 5,10-Methylenetetrahydrofolate + NADP+ <=> 5,10-Methenyltetrahydrofolate + NADPH (R01220, EC 1.5.1.5). Catalysed by methylenetetrahydrofolate dehydrogenase (NADP+) / methenyltetrahydrofolate cyclohydrolase: WT74_11180.
Step 3: 5,10-Methenyltetrahydrofolate <=> 10-Formyltetrahydrofolate. 5,10-Methenyltetrahydrofolate + H2O <=> 10-Formyltetrahydrofolate + H+ (R01655, EC 3.5.4.9). Catalysed by methylenetetrahydrofolate dehydrogenase (NADP+) / methenyltetrahydrofolate cyclohydrolase: WT74_11180.
Step 4: 10-Formyltetrahydrofolate <=> Tetrahydrofolate. Reaction R00943. No gene is listed for this step.

Reaction sequence 95 (genes listed for only part of it)
Step 1: Pyruvate <=> (R)-2-Methylmalate. Reaction R07399. No gene is listed for this step.
Step 2: (R)-2-Methylmalate <=> 2-Methylmaleate. (R)-2-Methylmalate <=> 2-Methylmaleate + H2O (R03896, EC 4.2.1.35). Catalysed by 3-isopropylmalate/(R)-2-methylmalate dehydratase large subunit: WT74_24190; 3-isopropylmalate/(R)-2-methylmalate dehydratase small subunit: WT74_24200.
Step 3: 2-Methylmaleate <=> D-erythro-3-Methylmalate. 2-Methylmaleate + H2O <=> D-erythro-3-Methylmalate (R03898, EC 4.2.1.35). Catalysed by 3-isopropylmalate/(R)-2-methylmalate dehydratase large subunit: WT74_24190; 3-isopropylmalate/(R)-2-methylmalate dehydratase small subunit: WT74_24200.
Step 4: D-erythro-3-Methylmalate <=> 2-Oxobutanoate. 2-Oxobutanoate + CO2 + NADH + H+ <=> D-erythro-3-Methylmalate + NAD+ (R00994, EC 1.1.1.85). Catalysed by 3-isopropylmalate dehydrogenase: WT74_24205.

Reaction sequence 96 (genes listed for only part of it)
Step 1: UDP-glucose <=> UDP-glucuronate. UDP-glucose + H2O + 2 NAD+ <=> UDP-glucuronate + 2 NADH + 2 H+ (R00286, EC 1.1.1.22). Catalysed by UDPglucose 6-dehydrogenase: WT74_05245, WT74_23240, WT74_23370.
Step 2: UDP-glucuronate <=> UDP-L-Ara4O. Reaction R07658. No gene is listed for this step.
Step 3: UDP-L-Ara4O <=> UDP-L-Ara4N. Reaction R07659. No gene is listed for this step.
Step 4: UDP-L-Ara4N <=> UDP-L-Ara4FN. Reaction R07660. No gene is listed for this step.
Step 5: UDP-L-Ara4FN <=> Undecaprenyl phosphate alpha-L-Ara4FN. UDP-L-Ara4FN + di-trans,poly-cis-Undecaprenyl phosphate <=> Undecaprenyl phosphate alpha-L-Ara4FN + UDP (R07661, EC 2.4.2.53). Catalysed by undecaprenyl-phosphate 4-deoxy-4-formamido-L-arabinose transferase: WT74_09735.
Step 6: Undecaprenyl phosphate alpha-L-Ara4FN <=> Undecaprenyl phosphate alpha-L-Ara4N. Undecaprenyl phosphate alpha-L-Ara4FN + H2O <=> Undecaprenyl phosphate alpha-L-Ara4N + Formate (R07662, EC 3.5.1.-). Catalysed by undecaprenyl phosphate-alpha-L-ara4FN deformylase: WT74_09750.

Reaction sequence 97 (genes listed for only part of it)
Step 1: 5-(2-Hydroxyethyl)-4-methylthiazole <=> 4-Methyl-5-(2-phosphooxyethyl)thiazole. Reaction R04448. No gene is listed for this step.
Step 2: New starting compound: 4-Amino-5-hydroxymethyl-2-methylpyrimidine <=> 4-Amino-2-methyl-5-(phosphooxymethyl)pyrimidine. ATP + 4-Amino-5-hydroxymethyl-2-methylpyrimidine <=> ADP + 4-Amino-2-methyl-5-(phosphooxymethyl)pyrimidine (R03471, EC 2.7.1.49). Catalysed by hydroxymethylpyrimidine/phosphomethylpyrimidine kinase: WT74_04215, WT74_10630.
Step 3: 4-Amino-2-methyl-5-(phosphooxymethyl)pyrimidine <=> 4-Amino-5-hydroxymethyl-2-methylpyrimidine diphosphate. Reaction R04509 (WT74_04215, WT74_10630), as in step 7 of reaction sequence 87.
Step 4: 4-Amino-5-hydroxymethyl-2-methylpyrimidine diphosphate + 4-Methyl-5-(2-phosphooxyethyl)thiazole <=> Thiamin monophosphate. 4-Amino-5-hydroxymethyl-2-methylpyrimidine diphosphate + 4-Methyl-5-(2-phosphooxyethyl)thiazole <=> Diphosphate + Thiamin monophosphate (R03223, EC 2.5.1.3). Catalysed by thiamine-phosphate pyrophosphorylase: WT74_02040.

Reaction sequence 98 (genes listed for only part of it)
Step 1: Dimethylallyl diphosphate + Isopentenyl diphosphate <=> Geranyl diphosphate. Dimethylallyl diphosphate + Isopentenyl diphosphate <=> Diphosphate + Geranyl diphosphate (R01658, EC 2.5.1.1). Catalysed by farnesyl diphosphate synthase: WT74_23730.
Step 2: Geranyl diphosphate + Isopentenyl diphosphate <=> trans,trans-Farnesyl diphosphate. Geranyl diphosphate + Isopentenyl diphosphate <=> Diphosphate + trans,trans-Farnesyl diphosphate (R02003, EC 2.5.1.10). Catalysed by farnesyl diphosphate synthase: WT74_23730.
Step 3: trans,trans-Farnesyl diphosphate + Isopentenyl diphosphate <=> Geranylgeranyl diphosphate. Reaction R02061. No gene is listed for this step.

Reaction sequence 99 (genes listed for only part of it)
Step 1: L-Methionine <=> S-Adenosyl-L-methionine. Orthophosphate + Diphosphate + S-Adenosyl-L-methionine <=> ATP + L-Methionine + H2O (R00177, EC 2.5.1.6). Catalysed by S-adenosylmethionine synthetase: WT74_16235.
Step 2: S-Adenosyl-L-methionine <=> S-Adenosyl-L-homocysteine. Reaction R04858. No gene is listed for this step.
Step 3: S-Adenosyl-L-homocysteine <=> L-Homocysteine. S-Adenosyl-L-homocysteine + H2O <=> Adenosine + L-Homocysteine (R00192, EC 3.13.2.1). Catalysed by adenosylhomocysteinase: WT74_01280.
Step 4: L-Serine + L-Homocysteine <=> L-Cystathionine. Reaction R01290. No gene is listed for this step.

Reaction sequence 100 (genes listed for only part of it)
Step 1: L-Tyrosine <=> 3,4-Dihydroxy-L-phenylalanine. L-Tyrosine + Oxygen <=> 3,4-Dihydroxy-L-phenylalanine + H2O (R00731, EC 1.14.18.1). Catalysed by tyrosinase: WT74_18825.
Step 2: 3,4-Dihydroxy-L-phenylalanine <=> Dopamine. 3,4-Dihydroxy-L-phenylalanine <=> Dopamine + CO2 (R02080, EC 4.1.1.28). Catalysed by aromatic-L-amino-acid/L-tryptophan decarboxylase: WT74_21605.
Step 3: Dopamine <=> L-Noradrenaline. Reaction R02535. No gene is listed for this step.
Step 4: L-Noradrenaline <=> L-Adrenaline. Reaction R02533. No gene is listed for this step.

Reaction sequence 101 (genes listed for only part of it)
Step 1: D-Galactose <=> alpha-D-Galactose (R10619, EC 5.1.3.3). Catalysed by aldose 1-epimerase: WT74_03065, WT74_17235.
Step 2: alpha-D-Galactose <=> alpha-D-Galactose 1-phosphate. Reaction R01092. No gene is listed for this step.
Step 3: alpha-D-Galactose 1-phosphate + UDP-glucose <=> UDP-alpha-D-galactose + D-Glucose 1-phosphate. Reaction R00955. No gene is listed for this step.
Step 4: UDP-alpha-D-galactose <=> UDP-glucose. UDP-glucose <=> UDP-alpha-D-galactose (R00291, EC 5.1.3.2). Catalysed by UDP-glucose 4-epimerase: WT74_04315, WT74_04375.

Reaction sequence 102 (genes listed for only part of it)
Step 1: D-Arginine <=> 5-Guanidino-2-oxopentanoate. Reaction R11018. No gene is listed for this step.
Step 2: 5-Guanidino-2-oxopentanoate <=> L-Arginine. 5-Guanidino-2-oxopentanoate + NADH + H+ + Ammonia <=> L-Arginine + NAD+ + H2O (R11031, EC 1.4.1.25). Catalysed by L-arginine dehydrogenase: WT74_04145. Alternatively: 5-Guanidino-2-oxopentanoate + NADPH + H+ + Ammonia <=> L-Arginine + NADP+ + H2O (R11032, EC 1.4.1.25). Catalysed by L-arginine dehydrogenase: WT74_04145.

Reaction sequence 103 (genes listed for only part of it)
Step 1: Sedoheptulose 7-phosphate <=> D-glycero-alpha-D-manno-Heptose 7-phosphate (R09769, EC 5.3.1.28). Catalysed by D-sedoheptulose 7-phosphate isomerase: WT74_01365.
Step 2: D-glycero-alpha-D-manno-Heptose 7-phosphate <=> D-glycero-alpha-D-manno-Heptose 1,7-bisphosphate. Reaction R09770. No gene is listed for this step.
Step 3: D-glycero-alpha-D-manno-Heptose 1,7-bisphosphate <=> D-glycero-alpha-D-manno-Heptose 1-phosphate. D-glycero-alpha-D-manno-Heptose 1,7-bisphosphate + H2O <=> D-glycero-alpha-D-manno-Heptose 1-phosphate + Orthophosphate (R09771, EC 3.1.3.83). Catalysed by D-glycero-D-manno-heptose 1,7-bisphosphate phosphatase: WT74_14310.
Step 4: D-glycero-alpha-D-manno-Heptose 1-phosphate <=> GDP-D-glycero-alpha-D-manno-heptose. Reaction R09772. No gene is listed for this step.

Reaction sequence 104 (genes listed for only part of it)
Step 1: S,S-Dimethyl-beta-propiothetin <=> 3-(Methylthio)propanoate. Reaction R10333. No gene is listed for this step.
Step 2: 3-(Methylthio)propanoate <=> 3-(Methylthio)propanoyl-CoA. ATP + 3-(Methylthio)propanoate + CoA <=> AMP + Diphosphate + 3-(Methylthio)propanoyl-CoA (R10820, EC 6.2.1.44). Catalysed by 3-(methylthio)propionyl---CoA ligase: WT74_09965, WT74_25910.
Step 3: 3-(Methylthio)propanoyl-CoA <=> 3-(Methylthio)acryloyl-CoA. 3-(Methylthio)propanoyl-CoA + Acceptor <=> 3-(Methylthio)acryloyl-CoA + Reduced acceptor (R11130, EC 1.3.99.41). Catalysed by 3-(methylsulfanyl)propanoyl-CoA dehydrogenase: WT74_05310, WT74_14420, WT74_17035.
Step 4: 3-(Methylthio)acryloyl-CoA <=> Methanethiol + Acetaldehyde. Reaction R10936. No gene is listed for this step.

Further reactions
- (25R)-3alpha,7alpha,12alpha-Trihydroxy-5beta-cholestan-26-oyl-CoA <=> (25S)-3alpha,7alpha,12alpha-Trihydroxy-5beta-cholestan-26-oyl-CoA (R08734, EC 5.1.99.4). Catalysed by alpha-methylacyl-CoA racemase: WT74_32235.
- (25R)-3alpha,7alpha-Dihydroxy-5beta-cholestanoyl-CoA <=> (25S)-3alpha,7alpha-Dihydroxy-5beta-cholestanoyl-CoA (R08739, EC 5.1.99.4). Catalysed by alpha-methylacyl-CoA racemase: WT74_32235.
- 3-Oxopropanoate <=> 3-Hydroxypropanoate. 3-Hydroxypropanoate + NADP+ <=> 3-Oxopropanoate + NADPH + H+ (R09289, EC 1.1.1.-). Catalysed by 3-hydroxypropanoate dehydrogenase: WT74_28660; 3-hydroxy acid dehydrogenase / malonic semialdehyde reductase: WT74_03915.
- 3-Hydroxypropionyl-CoA <=> Propenoyl-CoA. 3-Hydroxypropionyl-CoA <=> Propenoyl-CoA + H2O (R03045, EC 4.2.1.17). Catalysed by enoyl-CoA hydratase: WT74_02645.
- Propenoyl-CoA <=> Propanoyl-CoA. Propanoyl-CoA + NADP+ <=> Propenoyl-CoA + NADPH + H+ (R00919, EC 1.3.1.-). Catalysed by acrylyl-CoA reductase (NADPH): WT74_19585.
- 3-Methylfumaryl-CoA <=> (3S)-Citramalyl-CoA. 3-Methylfumaryl-CoA + H2O <=> (3S)-Citramalyl-CoA (R09282, EC 4.2.1.153). Catalysed by 3-methylfumaryl-CoA hydratase: WT74_17805.
- trans,trans-Farnesyl diphosphate <=> Presqualene diphosphate. 2 trans,trans-Farnesyl diphosphate <=> Diphosphate + Presqualene diphosphate (R00702, EC 2.5.1.21). Catalysed by farnesyl-diphosphate farnesyltransferase: WT74_25750.
- Presqualene diphosphate <=> Squalene. Presqualene diphosphate + NADPH + H+ <=> Diphosphate + Squalene + NADP+ (R02872, EC 2.5.1.21). Catalysed by farnesyl-diphosphate farnesyltransferase: WT74_25750.
- 2-Hydroxymuconate <=> gamma-Oxalocrotonate (R03966, EC 5.3.2.6). Catalysed by 4-oxalocrotonate tautomerase: WT74_21580, WT74_23620, WT74_28270.
- 2-Hydroxy-5-methyl-cis,cis-muconate <=> 2-Oxo-5-methyl-cis-muconate (R05389, EC 5.3.2.6). Catalysed by 4-oxalocrotonate tautomerase: WT74_21580, WT74_23620, WT74_28270.
- 3-Oxo-OPC8-CoA <=> OPC6-CoA. OPC6-CoA + Acetyl-CoA <=> CoA + 3-Oxo-OPC8-CoA (R07891, EC 2.3.1.16). Catalysed by acetyl-CoA acyltransferase: WT74_09950, WT74_14410.
- 3-Oxo-OPC6-CoA <=> OPC4-CoA. OPC4-CoA + Acetyl-CoA <=> CoA + 3-Oxo-OPC6-CoA (R07895, EC 2.3.1.16). Catalysed by acetyl-CoA acyltransferase: WT74_09950, WT74_14410.
- 3-Oxo-OPC4-CoA <=> (+)-7-Isojasmonic acid CoA. (+)-7-Isojasmonic acid CoA + Acetyl-CoA <=> CoA + 3-Oxo-OPC4-CoA (R07899, EC 2.3.1.16). Catalysed by acetyl-CoA acyltransferase: WT74_09950, WT74_14410.
- 2-Oxoglutarate + Acetyl-CoA <=> (R)-2-Hydroxybutane-1,2,4-tricarboxylate. Acetyl-CoA + H2O + 2-Oxoglutarate <=> (R)-2-Hydroxybutane-1,2,4-tricarboxylate + CoA (R00271, EC 2.3.3.14). Catalysed by homocitrate synthase NifV: WT74_17305.
- Acetoacetyl-CoA <=> (R)-3-Hydroxybutanoyl-CoA. (R)-3-Hydroxybutanoyl-CoA + NADP+ <=> Acetoacetyl-CoA + NADPH + H+ (R01977, EC 1.1.1.36). Catalysed by acetoacetyl-CoA reductase: WT74_09385, WT74_14690.
- 2-Oxoglutarate <=> L-Glutamate. L-Glutamate + NADP+ + H2O <=> 2-Oxoglutarate + Ammonia + NADPH + H+ (R00248, EC 1.4.1.13, 1.4.1.3). Catalysed by glutamate dehydrogenase (NAD(P)+): WT74_03290, WT74_27235; glutamate synthase (NADPH) large chain: WT74_01995; glutamate synthase (NADPH) small chain: gltD (WT74_02000).
- D-Erythrose 4-phosphate + Glycerone phosphate <=> Sedoheptulose 1,7-bisphosphate. Sedoheptulose 1,7-bisphosphate <=> Glycerone phosphate + D-Erythrose 4-phosphate (R01829, EC 4.1.2.13). Catalysed by fructose-bisphosphate aldolase, class I: WT74_30475; fructose-bisphosphate aldolase, class II: WT74_13945.
- 5'-Methylthioadenosine <=> 5-Methylthio-D-ribose. 5'-Methylthioadenosine + H2O <=> Adenine + 5-Methylthio-D-ribose (R01401, EC 3.2.2.9). Catalysed by adenosylhomocysteine nucleosidase: WT74_07280.

Name of this pathway: Metabolic pathways - Burkholderia stagnalis
KEGG pathway bstg01100
